# De Novo Triacylglycerol Biosynthesis TG(18:2(9Z,12Z)/18:4(6Z,9Z,12Z,15Z)/20:1(11Z)) (SMP0090713, PW091733)

Organism: Rattus norvegicus
Category: Metabolic

## Description
A triglyceride (TG, triacylglycerol, TAG, or triacylglyceride) is an ester derived from glycerol and three fatty acids. Triglycerides are the main constituents of body fat in humans and other animals, as well as vegetable fat. They are also present in the blood to enable the bidirectional transference of adipose fat and blood glucose from the liver, and are a major component of human skin oils (Wikipedia). De novo biosynthesis of triglycerides is also known as the phosphatidic acid pathway, and it is mainly associated with the liver and adipose tissue. All membrane-localized enzymes are coloured dark green in the image. First, dihydroxyacetone phosphate (or glycerone phosphate) from glycolysis is used by the cytosolic enzyme glycerol-3-phosphate dehydrogenase [NAD(+)] to synthesize sn-glycerol 3-phosphate. Second, the mitochondrial outer membrane enzyme glycerol-3-phosphate acyltransferase esterifies an acyl-group to the sn-1 position of sn-glycerol 3-phosphate to form 1-acyl-sn-glycerol 3-phosphate (lysophosphatidic acid or LPA). The next three steps are localized to the endoplasmic reticulum membrane. The enzyme 1-acyl-sn-glycerol-3-phosphate acyltransferase converts LPA into phosphatidic acid (1,2-diacyl-sn-glycerol 3-phosphate) by esterifying an acyl-group to the sn-2 position of the glycerol backbone. Next, magnesium-dependent phosphatidate phosphatase catalyzes the conversion of phosphatidic acid into diacylglycerol. Last, the enzyme diacylglycerol O-acyltransferase synthesizes triacylglycerol from diacylglycerol and a fatty acyl-CoA.

## Steps
1. NADH + Dihydroxyacetone phosphate + Hydrogen Ion => NAD + Glycerol 3-phosphate; enzyme: Glycerol-3-phosphate dehydrogenase [NAD(+)], cytoplasmic (Gpd1l)
2. Linoleoyl-CoA + Glycerol 3-phosphate => Coenzyme A + LPA(18:2(9Z,12Z)/0:0); enzyme: Glycerol-3-phosphate acyltransferase 2, mitochondrial (Gpat2)
3. Transport: LPA(18:2(9Z,12Z)/0:0) [Mitochondrial Outer Membrane] => LPA(18:2(9Z,12Z)/0:0) [Endoplasmic Reticulum Membrane]
4. LPA(18:2(9Z,12Z)/0:0) + Stearidonoyl-CoA => Coenzyme A + PA(18:2(9Z,12Z)/18:4(6Z,9Z,12Z,15Z)); enzyme: 1-acylglycerol-3-phosphate O-acyltransferase 1
5. Water + PA(18:2(9Z,12Z)/18:4(6Z,9Z,12Z,15Z)) => DG(18:2(9Z,12Z)/18:4(6Z,9Z,12Z,15Z)/0:0) + Phosphate; enzyme: Lipin 2
6. DG(18:2(9Z,12Z)/18:4(6Z,9Z,12Z,15Z)/0:0) + Gondoyl-CoA => Coenzyme A + TG(18:2(9Z,12Z)/18:4(6Z,9Z,12Z,15Z)/20:1(11Z)); enzyme: Diacylglycerol O-acyltransferase (Dgat1)

## Linked pathways
Glycolysis via Dihydroxyacetone phosphate

## Proteins
Glycerol-3-phosphate dehydrogenase [NAD(+)] (Gpd1l, D3ZAP9); Glycerol-3-phosphate acyltransferase 2, mitochondrial (Gpat2, D3ZI76); 1-acylglycerol-3-phosphate O-acyltransferase 1; Lipin 2; Diacylglycerol O-acyltransferase 1 (Dgat1, Q9ERM3)

## Metabolites
Coenzyme A; DG(18:2(9Z,12Z)/18:4(6Z,9Z,12Z,15Z)/0:0); Dihydroxyacetone phosphate; Glycerol 3-phosphate; Gondoyl-CoA; Hydrogen Ion; LPA(18:2(9Z,12Z)/0:0); Linoleoyl-CoA; NAD; NADH; PA(18:2(9Z,12Z)/18:4(6Z,9Z,12Z,15Z)); Phosphate; Stearidonoyl-CoA; TG(18:2(9Z,12Z)/18:4(6Z,9Z,12Z,15Z)/20:1(11Z)); Water